bile acid 7beta-dehydroxylation in Enterobacter hormaechei
Subsystem of Enterobacter-Hormaechei (paromita98/RECONSTRUCTION-OF-GENOME-SCALE-METABOLIC-MODEL), a genome-scale metabolic model of Enterobacter hormaechei. It holds 6 reactions and 1 gene.

1. 3alpha-Hydroxy-5beta-cholanate:NAD+ oxidoreductase, EC 1.1.1.52
   NAD + Lithocholate ⇌ H+ + NADH + 3-Oxo-5beta-cholanate  (cytosol)

2. 3,7,12-trioxo-5beta-cholanate dehydrogenase, EC 1.1.1.52
   NAD + Cholate ⇌ H+ + NADH + (5beta,7alpha,12alpha)-7,12-dihydroxy-3-oxocholan-24-oate  (cytosol)

3. 3-dehydro-bile acid Δ4,6-reductase, EC 1.3.1.116
   H+ + NADH + 12alpha-Hydroxy-3-oxochola-4,6-dienoate → NAD + 12-alpha-hydroxy-3 oxochol-4-enoate  (cytosol)
   Genes: NZ_CP035385_1_4151446_4153458

4. 3alpha-hydroxycholanate dehydrogenase (NAD+) utilizing DCA
   NAD + Deoxycholate ⇌ H+ + NADH + (5beta,12alpha)-12-hydroxy-3-oxocholan-24-oate  (cytosol)

5. 3-alpha hydroxysteroid dehydrogenase, NAD+ dependent, EC 1.1.1.52
   NAD [cytosol] + Cholate [extracellular space] ⇌ H+ [cytosol] + NADH [cytosol] + (5beta,7alpha,12alpha)-7,12-dihydroxy-3-oxocholan-24-oate [extracellular space]

6. 3-dehydro-bile acid Δ4,6-reductase, EC 1.3.1.116
   H+ + NADH + 3-oxochol-4,6-dienoate-c0 → NAD + 3-oxochol-4-en-24-oate-c0  (cytosol)
   Genes: NZ_CP035385_1_4151446_4153458